Pathway: Tyrosine metabolism - Gordonia sp. SMJS1
KEGG pathway gos00350
Organism: Gordonia sp. SMJS1 (Prokaryotes > Bacteria > Actinomycetota > Gordonia)
The steps and any description are KEGG's general ones. This genome's genes are matched to them by orthology.
Only part of this genome's gene assignments is listed here.
Class: Metabolism > Amino acid metabolism

## Reactions
- 2-Hydroxyhepta-2,4-dienedioate => 2,4-Dihydroxyhept-2-enedioate. 2-Hydroxyhepta-2,4-dienedioate + H2O <=> 2,4-Dihydroxyhept-2-enedioate (R06897, EC 4.2.1.-). Catalysed by 2-oxo-hept-3-ene-1,7-dioate hydratase: hpaH (QAD21_20510).
- Succinate semialdehyde => Succinate. Succinate semialdehyde + NAD+ + H2O <=> Succinate + NADH + H+ (R00713, EC 1.2.1.16). Catalysed by succinate-semialdehyde dehydrogenase / glutarate-semialdehyde dehydrogenase: QAD21_00995, QAD21_04775, QAD21_13530, QAD21_19885.
- Succinate semialdehyde => Succinate. Succinate semialdehyde + NADP+ + H2O <=> Succinate + NADPH + H+ (R00714, EC 1.2.1.16, 1.2.1.79). Catalysed by succinate-semialdehyde dehydrogenase / glutarate-semialdehyde dehydrogenase: QAD21_00995, QAD21_04775, QAD21_13530, QAD21_19885.
- 2-Oxohept-3-enedioate => 2,4-Dihydroxyhept-2-enedioate. 2-Oxohept-3-enedioate + H2O <=> 2,4-Dihydroxyhept-2-enedioate (R04132, EC 4.2.1.-). Catalysed by 2-oxo-hept-3-ene-1,7-dioate hydratase: hpaH.
